Metabolic pathways - Arthrobacter sp. PGP41 (part 6 of 7)
KEGG pathway arth01100
Organism: Arthrobacter sp. PGP41 (Prokaryotes > Bacteria > Actinomycetota > Arthrobacter)
Derived from the reference map by orthology, which does not show that the pathway is active here.

[Further reactions]
3-Methyl-2-oxobutanoic acid <=> L-Valine. L-Valine + Pyruvate <=> 3-Methyl-2-oxobutanoic acid + L-Alanine (R01215, EC 2.6.1.66). Catalysed by alanine-synthesizing transaminase: C3B78_13620, C3B78_19220.
3-Methyl-2-oxobutanoic acid <=> [Dihydrolipoyllysine-residue (2-methylpropanoyl)transferase] S-(2-methylpropanoyl)dihydrolipoyllysine. 3-Methyl-2-oxobutanoic acid + Enzyme N6-(lipoyl)lysine <=> [Dihydrolipoyllysine-residue (2-methylpropanoyl)transferase] S-(2-methylpropanoyl)dihydrolipoyllysine + CO2 (R01701, EC 1.2.4.4). Catalysed by 2-oxoisovalerate dehydrogenase E1 component subunit alpha: pdhA, C3B78_15235; 2-oxoisovalerate dehydrogenase E1 component subunit beta: C3B78_06595, C3B78_15230, C3B78_19005; 2-oxoisovalerate dehydrogenase E1 component: C3B78_08680.
2-Oxobutanoate <=> 2-(alpha-Hydroxypropyl)thiamine diphosphate. 2-Oxobutanoate + Thiamin diphosphate <=> 2-(alpha-Hydroxypropyl)thiamine diphosphate + CO2 (R10996, EC 1.2.4.4). Catalysed by 2-oxoisovalerate dehydrogenase E1 component subunit alpha: pdhA, C3B78_15235; 2-oxoisovalerate dehydrogenase E1 component subunit beta: C3B78_06595, C3B78_15230, C3B78_19005; 2-oxoisovalerate dehydrogenase E1 component: C3B78_08680.
2-(alpha-Hydroxypropyl)thiamine diphosphate <=> Enzyme N6-(S-propyldihydrolipoyl)lysine. 2-(alpha-Hydroxypropyl)thiamine diphosphate + Enzyme N6-(lipoyl)lysine <=> Enzyme N6-(S-propyldihydrolipoyl)lysine + Thiamin diphosphate (R10997, EC 1.2.4.4). Catalysed by 2-oxoisovalerate dehydrogenase E1 component subunit alpha: pdhA, C3B78_15235; 2-oxoisovalerate dehydrogenase E1 component subunit beta: C3B78_06595, C3B78_15230, C3B78_19005; 2-oxoisovalerate dehydrogenase E1 component: C3B78_08680.
(S)-3-Methyl-2-oxopentanoic acid <=> [Dihydrolipoyllysine-residue (2-methylpropanoyl)transferase] S-(2-methylbutanoyl)dihydrolipoyllysine. (S)-3-Methyl-2-oxopentanoic acid + Enzyme N6-(lipoyl)lysine <=> [Dihydrolipoyllysine-residue (2-methylpropanoyl)transferase] S-(2-methylbutanoyl)dihydrolipoyllysine + CO2 (R04225, EC 1.2.4.4). Catalysed by 2-oxoisovalerate dehydrogenase E1 component subunit alpha: pdhA, C3B78_15235; 2-oxoisovalerate dehydrogenase E1 component subunit beta: C3B78_06595, C3B78_15230, C3B78_19005; 2-oxoisovalerate dehydrogenase E1 component: C3B78_08680.
(S)-2-Methylbutanoyl-CoA <=> [Dihydrolipoyllysine-residue (2-methylpropanoyl)transferase] S-(2-methylbutanoyl)dihydrolipoyllysine. (S)-2-Methylbutanoyl-CoA + Enzyme N6-(dihydrolipoyl)lysine <=> CoA + [Dihydrolipoyllysine-residue (2-methylpropanoyl)transferase] S-(2-methylbutanoyl)dihydrolipoyllysine (R03174, EC 2.3.1.168). Catalysed by 2-oxoisovalerate dehydrogenase E2 component (dihydrolipoyl transacylase): C3B78_06600, C3B78_15225, C3B78_19000.
alpha-D-Glucose <=> D-Fructose (R00878, EC 5.3.1.5). Catalysed by xylose isomerase: C3B78_08260, xylA (C3B78_11755).
D-Fructose <=> D-Fructose 6-phosphate. ATP + D-Fructose <=> ADP + D-Fructose 6-phosphate (R00760, EC 2.7.1.4). Catalysed by fructokinase: C3B78_00670, C3B78_04415, C3B78_09060.
D-Fructose 1-phosphate <=> Glycerone phosphate. D-Fructose 1-phosphate <=> Glycerone phosphate + D-Glyceraldehyde (R02568, EC 4.1.2.13). Catalysed by fructose-bisphosphate aldolase, class II: C3B78_02565, C3B78_04615.
D-Fructose 1-phosphate <=> D-Fructose 1,6-bisphosphate. ATP + D-Fructose 1-phosphate <=> ADP + D-Fructose 1,6-bisphosphate (R13203, EC 2.7.1.56). Catalysed by 1-phosphofructokinase: C3B78_01965.
D-Fructose <=> D-Fructose 1-phosphate. Protein N(pi)-phospho-L-histidine + D-Fructose <=> Protein histidine + D-Fructose 1-phosphate (R03232, EC 2.7.1.202). Catalysed by fructose PTS system EIIA component: C3B78_13775; fructose PTS system EIIBC or EIIC component: C3B78_01960.
alpha-D-Glucose <=> beta-D-Glucose (R01602, EC 5.1.3.3). Catalysed by aldose 1-epimerase: C3B78_05710, C3B78_11790.
beta-D-Glucose <=> beta-D-Glucose 6-phosphate. ATP + beta-D-Glucose <=> ADP + beta-D-Glucose 6-phosphate (R01600, EC 2.7.1.2). Catalysed by glucokinase: C3B78_07365.
beta-D-Glucose <=> beta-D-Glucose 6-phosphate. Polyphosphate + beta-D-Glucose <=> Polyphosphate + beta-D-Glucose 6-phosphate (R02187, EC 2.7.1.63). Catalysed by polyphosphate glucokinase: C3B78_07555, C3B78_18540.
alpha-D-Glucose 6-phosphate <=> alpha-D-Glucose. Protein N(pi)-phospho-L-histidine + D-Glucose <=> Protein histidine + alpha-D-Glucose 6-phosphate (R02738, EC 2.7.1.199). Catalysed by sugar PTS system EIIA component: C3B78_17685.
CTP <=> CMP. CTP + H2O <=> CMP + Diphosphate (R00515, EC 3.6.1.-). Catalysed by nucleoside triphosphate pyrophosphatase: C3B78_06120.
CMP <=> Cytidine. CMP + H2O <=> Cytidine + Orthophosphate (R00511, EC 3.1.3.5, 3.1.3.-). Catalysed by 5'-nucleotidase: C3B78_02555; pyrimidine 5'-nucleotidase: C3B78_08995.
Cytidine <=> Uridine. Cytidine + H2O <=> Uridine + Ammonia (R01878, EC 3.5.4.5). Catalysed by cytidine deaminase: C3B78_05595.
Uracil <=> Cytosine. Cytosine + H2O <=> Uracil + Ammonia (R00974, EC 3.5.4.1). Catalysed by cytosine/creatinine deaminase: C3B78_05020.
CDP <=> CMP. ATP + CMP <=> ADP + CDP (R00512, EC 2.7.4.25). Catalysed by CMP/dCMP kinase: cmk (C3B78_07300).
dCTP <=> dUTP. dCTP + H2O <=> dUTP + Ammonia (R02325, EC 3.5.4.13). Catalysed by dCTP deaminase: C3B78_18400.
dUDP <=> dUMP. ATP + dUMP <=> ADP + dUDP (R02098, EC 2.7.4.9). Catalysed by dTMP kinase: C3B78_03395, C3B78_17670.
(S)-5-Amino-3-oxohexanoic acid <=> L-3-Aminobutyryl-CoA. (S)-5-Amino-3-oxohexanoic acid + Acetyl-CoA <=> L-3-Aminobutyryl-CoA + Acetoacetate (R10564, EC 2.3.1.247). Catalysed by 3-keto-5-aminohexanoate cleavage enzyme: C3B78_04655.
L-Serine <=> Dehydroalanine. L-Serine <=> Dehydroalanine + H2O (R00590, EC 4.3.1.17). Catalysed by L-serine dehydratase: C3B78_00710, C3B78_03710, C3B78_17080.
L-Serine <=> L-Cysteine. L-Serine + Hydrogen sulfide <=> L-Cysteine + H2O (R00891, EC 4.2.1.22). Catalysed by cystathionine beta-synthase: C3B78_14585.
L-Serine <=> 5,10-Methylenetetrahydromethanopterin. L-Serine + 5,6,7,8-Tetrahydromethanopterin <=> 5,10-Methylenetetrahydromethanopterin + Glycine + H2O (R09099, EC 2.1.2.1). Catalysed by glycine hydroxymethyltransferase: C3B78_00735, C3B78_05475, C3B78_17085.
D-Glycerate <=> 2-Hydroxy-3-oxopropanoate. D-Glycerate + NAD+ <=> 2-Hydroxy-3-oxopropanoate + NADH + H+ (R01745, EC 1.1.1.60). Catalysed by 2-hydroxy-3-oxopropionate reductase: C3B78_08295, C3B78_17290, C3B78_17770.
D-Glycerate <=> 2-Hydroxy-3-oxopropanoate. D-Glycerate + NADP+ <=> 2-Hydroxy-3-oxopropanoate + NADPH + H+ (R01747, EC 1.1.1.60). Catalysed by 2-hydroxy-3-oxopropionate reductase: C3B78_08295, C3B78_17290, C3B78_17770.
N-Acetyl-D-glucosamine <=> N-Acetyl-D-mannosamine (R01207, EC 5.1.3.8). Catalysed by N-acylglucosamine 2-epimerase: C3B78_17210.
Chitobiose <=> N-Acetyl-D-glucosamine. Chitobiose + H2O <=> 2 N-Acetyl-D-glucosamine (R00022, EC 3.2.1.52). Catalysed by beta-N-acetylhexosaminidase: C3B78_03125, C3B78_13855.
Uroporphyrinogen I <=> Coproporphyrinogen I. Uroporphyrinogen I <=> Coproporphyrinogen I + 4 CO2 (R04972, EC 4.1.1.37). Catalysed by uroporphyrinogen decarboxylase: C3B78_13340.
Protoporphyrin <=> Magnesium protoporphyrin. ATP + Protoporphyrin + Magnesium cation + H2O <=> ADP + Orthophosphate + Magnesium protoporphyrin + 2 H+ (R03877, EC 6.6.1.1). Catalysed by magnesium chelatase subunit I: C3B78_09630.
Heme <=> Heme O. Heme + H2O + trans,trans-Farnesyl diphosphate <=> Heme O + Diphosphate (R07411, EC 2.5.1.141). Catalysed by heme o synthase: C3B78_09880.
Hydroxyproline <=> L-1-Pyrroline-3-hydroxy-5-carboxylate. Hydroxyproline + NAD+ <=> L-1-Pyrroline-3-hydroxy-5-carboxylate + NADH + H+ (R03291, EC 1.5.1.2). Catalysed by pyrroline-5-carboxylate reductase: C3B78_16430.
Hydroxyproline <=> L-1-Pyrroline-3-hydroxy-5-carboxylate. Hydroxyproline + NADP+ <=> L-1-Pyrroline-3-hydroxy-5-carboxylate + NADPH + H+ (R03293, EC 1.5.1.2). Catalysed by pyrroline-5-carboxylate reductase: C3B78_16430.
alpha-D-Ribose 1-phosphate <=> D-Ribose 5-phosphate (R01057, EC 5.4.2.2). Catalysed by phosphoglucomutase: C3B78_01025.
UMP <=> UTP. UTP + H2O <=> UMP + Diphosphate (R00662, EC 3.6.1.-). Catalysed by nucleoside triphosphate pyrophosphatase: C3B78_06120.
UMP <=> Uridine. UMP + H2O <=> Uridine + Orthophosphate (R00963, EC 3.1.3.5, 3.1.3.-). Catalysed by 5'-nucleotidase: C3B78_02555; pyrimidine 5'-nucleotidase: C3B78_08995.
UMP <=> Uracil. UMP + Diphosphate <=> Uracil + 5-Phospho-alpha-D-ribose 1-diphosphate (R00966, EC 2.4.2.9). Catalysed by uracil phosphoribosyltransferase: C3B78_03185; pyrimidine operon attenuation protein / uracil phosphoribosyltransferase: C3B78_10680.
Thiamin diphosphate <=> Thiamin triphosphate. Thiamin diphosphate + ADP <=> Thiamin triphosphate + AMP (R11319, EC 2.7.4.3). Catalysed by adenylate kinase: C3B78_14155, C3B78_16835.
Inositol 1-phosphate <=> myo-Inositol. Inositol 1-phosphate + H2O <=> myo-Inositol + Orthophosphate (R01185, EC 3.1.3.25). Catalysed by myo-inositol-1(or 4)-monophosphatase: C3B78_03910, C3B78_06240.
myo-Inositol <=> 2,4,6/3,5-Pentahydroxycyclohexanone. myo-Inositol + NAD+ <=> 2,4,6/3,5-Pentahydroxycyclohexanone + NADH + H+ (R01183, EC 1.1.1.18). Catalysed by myo-inositol 2-dehydrogenase / D-chiro-inositol 1-dehydrogenase: C3B78_03975, C3B78_04025, C3B78_04040, iolG (C3B78_08850), C3B78_09455.
2,4,6/3,5-Pentahydroxycyclohexanone <=> 3D-3,5/4-Trihydroxycyclohexane-1,2-dione. 2,4,6/3,5-Pentahydroxycyclohexanone <=> 3D-3,5/4-Trihydroxycyclohexane-1,2-dione + H2O (R02782, EC 4.2.1.44). Catalysed by inosose dehydratase: C3B78_03970, C3B78_05125, C3B78_09470.
3D-3,5/4-Trihydroxycyclohexane-1,2-dione <=> 5-Deoxy-D-glucuronate. 3D-3,5/4-Trihydroxycyclohexane-1,2-dione + H2O <=> 5-Deoxy-D-glucuronate (R08603, EC 3.7.1.22). Catalysed by 3D-(3,5/4)-trihydroxycyclohexane-1,2-dione acylhydrolase (decyclizing): iolD (C3B78_03960), iolD (C3B78_08780).
5-Deoxy-D-glucuronate <=> 2-Deoxy-5-keto-D-gluconic acid (R08503, EC 5.3.1.30). Catalysed by 5-deoxy-glucuronate isomerase: iolB (C3B78_04050).
Menaquinone <=> Menaquinol. Menaquinone + H+ + NADH <=> Menaquinol + NAD+ (R02964, EC 1.6.5.2). Catalysed by NAD(P)H dehydrogenase (quinone): C3B78_02205.
4-Hydroxybenzoate <=> 3,4-Dihydroxybenzoate. 4-Hydroxybenzoate + Oxygen + NADPH + H+ <=> 3,4-Dihydroxybenzoate + NADP+ + H2O (R01298, EC 1.14.13.2). Catalysed by p-hydroxybenzoate 3-monooxygenase: C3B78_00155.
2-Polyprenyl-6-methoxy-1,4-benzoquinone <=> 2-Polyprenyl-3-methyl-6-methoxy-1,4-benzoquinone. 2-Polyprenyl-6-methoxy-1,4-benzoquinone + S-Adenosyl-L-methionine <=> 2-Polyprenyl-3-methyl-6-methoxy-1,4-benzoquinone + S-Adenosyl-L-homocysteine (R08774). Catalysed by demethylmenaquinone methyltransferase / 2-methoxy-6-polyprenyl-1,4-benzoquinol methylase: C3B78_14910.
Links Ubiquinol and Ubiquinone. 2 Ubiquinol + Oxygen + 4 H+ <=> 2 Ubiquinone + 2 H2O + 4 H+ (R11325, EC 7.1.1.7). Catalysed by cytochrome bd ubiquinol oxidase subunit I: C3B78_07700; cytochrome bd ubiquinol oxidase subunit II: cydB (C3B78_07705).
meso-2,6-Diaminoheptanedioate <=> UDP-N-acetylmuramoyl-L-alanyl-gamma-D-glutamyl-meso-2,6-diaminopimelate. ATP + UDP-N-acetylmuramoyl-L-alanyl-D-glutamate + meso-2,6-Diaminoheptanedioate <=> ADP + Orthophosphate + UDP-N-acetylmuramoyl-L-alanyl-gamma-D-glutamyl-meso-2,6-diaminopimelate (R02788, EC 6.3.2.13). Catalysed by UDP-N-acetylmuramoyl-L-alanyl-D-glutamate--2,6-diaminopimelate ligase: C3B78_07450.
UDP-N-acetylmuramoyl-L-alanyl-gamma-D-glutamyl-meso-2,6-diaminopimelate <=> UDP-N-acetylmuramoyl-L-alanyl-D-glutamyl-6-carboxy-L-lysyl-D-alanyl-D-alanine. ATP + UDP-N-acetylmuramoyl-L-alanyl-gamma-D-glutamyl-meso-2,6-diaminopimelate + D-Alanyl-D-alanine <=> ADP + Orthophosphate + UDP-N-acetylmuramoyl-L-alanyl-D-glutamyl-6-carboxy-L-lysyl-D-alanyl-D-alanine (R04617, EC 6.3.2.10). Catalysed by UDP-N-acetylmuramoyl-tripeptide--D-alanyl-D-alanine ligase: C3B78_07455.
UDP-N-acetylmuramoyl-L-alanyl-D-glutamyl-6-carboxy-L-lysyl-D-alanyl-D-alanine <=> Undecaprenyl-diphospho-N-acetylmuramoyl-L-alanyl-D-glutamyl-meso-2,6-diaminopimeloyl-D-alanyl-D-alanine. UDP-N-acetylmuramoyl-L-alanyl-D-glutamyl-6-carboxy-L-lysyl-D-alanyl-D-alanine + di-trans,poly-cis-Undecaprenyl phosphate <=> UMP + Undecaprenyl-diphospho-N-acetylmuramoyl-L-alanyl-D-glutamyl-meso-2,6-diaminopimeloyl-D-alanyl-D-alanine (R05630, EC 2.7.8.13). Catalysed by phospho-N-acetylmuramoyl-pentapeptide-transferase: C3B78_07460.
Undecaprenyl-diphospho-N-acetylmuramoyl-L-alanyl-D-glutamyl-meso-2,6-diaminopimeloyl-D-alanyl-D-alanine <=> Undecaprenyl-diphospho-N-acetylmuramoyl-(N-acetylglucosamine)-L-alanyl-D-glutamyl-meso-2,6-diaminopimeloyl-D-alanyl-D-alanine. Undecaprenyl-diphospho-N-acetylmuramoyl-L-alanyl-D-glutamyl-meso-2,6-diaminopimeloyl-D-alanyl-D-alanine + UDP-N-acetyl-alpha-D-glucosamine <=> Undecaprenyl-diphospho-N-acetylmuramoyl-(N-acetylglucosamine)-L-alanyl-D-glutamyl-meso-2,6-diaminopimeloyl-D-alanyl-D-alanine + UDP (R05032, EC 2.4.1.227). Catalysed by UDP-N-acetylglucosamine--N-acetylmuramyl-(pentapeptide) pyrophosphoryl-undecaprenol N-acetylglucosamine transferase: murG (C3B78_07475).
Sucrose <=> D-Glucose + D-Fructose. Sucrose + H2O <=> D-Fructose + D-Glucose (R00801, EC 3.2.1.20, 3.2.1.26). Catalysed by alpha-glucosidase: C3B78_01255, C3B78_01275, C3B78_02395, C3B78_14510, C3B78_18535; beta-fructofuranosidase: C3B78_00790.
D-Glucose <=> Sucrose. D-Glucose + Levan <=> Sucrose + Levan (R05140, EC 2.4.1.10). Catalysed by levansucrase: C3B78_00405.
Sucrose <=> D-Fructose. Sucrose + Amylose <=> D-Fructose + Amylose (R01823, EC 2.4.1.4). Catalysed by amylosucrase: C3B78_18100.
UDP-glucose <=> alpha,alpha'-Trehalose 6-phosphate. UDP-glucose + alpha-D-Glucose 6-phosphate <=> UDP + alpha,alpha'-Trehalose 6-phosphate (R02737, EC 2.4.1.15). Catalysed by trehalose 6-phosphate synthase: C3B78_03545.
alpha,alpha'-Trehalose 6-phosphate <=> alpha,alpha-Trehalose. alpha,alpha'-Trehalose 6-phosphate + H2O <=> alpha,alpha-Trehalose + Orthophosphate (R02778, EC 3.1.3.12). Catalysed by trehalose 6-phosphate phosphatase: otsB (C3B78_03540).
Cellobiose <=> D-Glucose. Cellobiose + H2O <=> 2 D-Glucose (R00306, EC 3.2.1.21). Catalysed by beta-glucosidase: C3B78_00200, C3B78_00225; beta-glucosidase: C3B78_14265, C3B78_16790.
Cellodextrin <=> Cellobiose. Cellodextrin + (n-2) H2O <=> (n-2) D-Glucose + Cellobiose (R02887, EC 3.2.1.21). Catalysed by beta-glucosidase: C3B78_00200, C3B78_00225; beta-glucosidase: C3B78_14265, C3B78_16790.
beta-D-Glucoside <=> D-Glucose. beta-D-Glucoside + H2O <=> D-Glucose + ROH (R03527, EC 3.2.1.21). Catalysed by beta-glucosidase: C3B78_00200, C3B78_00225; beta-glucosidase: C3B78_14265, C3B78_16790.
5-Dehydro-4-deoxy-D-glucarate <=> 2,5-Dioxopentanoate. 5-Dehydro-4-deoxy-D-glucarate <=> 2,5-Dioxopentanoate + H2O + CO2 (R02279, EC 4.2.1.41). Catalysed by 5-dehydro-4-deoxyglucarate dehydratase: C3B78_16375.
L-Xylulose <=> L-Xylulose 1-phosphate. ATP + L-Xylulose <=> ADP + L-Xylulose 1-phosphate (R01902, EC 2.7.1.5). Catalysed by rhamnulokinase: C3B78_16210.
L-Arabinose <=> L-Ribulose (R01761, EC 5.3.1.4). Catalysed by L-arabinose isomerase: C3B78_01560.
O-Succinyl-L-homoserine <=> 2-Oxobutanoate. O-Succinyl-L-homoserine + H2O <=> 2-Oxobutanoate + Succinate + Ammonia (R00999, EC 2.5.1.48). Catalysed by cystathionine gamma-synthase: C3B78_03400, C3B78_14580.
O-Succinyl-L-homoserine <=> L-Homocysteine. O-Succinyl-L-homoserine + Hydrogen sulfide <=> L-Homocysteine + Succinate (R01288, EC 2.5.1.48, 2.5.1.-). Catalysed by cystathionine gamma-synthase: C3B78_03400, C3B78_14580; O-succinylhomoserine sulfhydrylase: C3B78_18285.
(Indol-3-yl)acetamide <=> Indole-3-acetate. (Indol-3-yl)acetamide + H2O <=> Indole-3-acetate + Ammonia (R03096, EC 3.5.1.4). Catalysed by amidase: C3B78_00385, C3B78_01080.
Phenylacetyl-CoA <=> Phenylacetic acid. Phenylacetyl-CoA + H2O <=> Phenylacetic acid + CoA (R09840, EC 3.1.2.-). Catalysed by acyl-CoA thioesterase: C3B78_15945.
3-Oxoadipyl-CoA <=> 3-Oxoadipate. Succinyl-CoA + 3-Oxoadipate <=> Succinate + 3-Oxoadipyl-CoA (R02990, EC 2.8.3.6). Catalysed by 3-oxoadipate CoA-transferase, alpha subunit: C3B78_19145; 3-oxoadipate CoA-transferase, beta subunit: C3B78_19140.
L-Formylkynurenine <=> Formylanthranilate. L-Formylkynurenine + H2O <=> Formylanthranilate + L-Alanine (R03936, EC 3.7.1.3). Catalysed by kynureninase: kynU.
Anthranilate <=> L-Kynurenine. L-Kynurenine + H2O <=> Anthranilate + L-Alanine (R00987, EC 3.7.1.3). Catalysed by kynureninase: kynU.
3-Hydroxyanthranilate <=> Cinnavalininate. 2 3-Hydroxyanthranilate + 4 Oxygen <=> Cinnavalininate + 2 Superoxide + 2 Hydrogen peroxide + 2 H+ (R02670, EC 1.11.1.21, 1.11.1.6). Catalysed by catalase: C3B78_14705; catalase-peroxidase: katG.
Nicotinate D-ribonucleotide <=> Nicotinate. Nicotinate D-ribonucleotide + Diphosphate + ADP + Orthophosphate <=> Nicotinate + 5-Phospho-alpha-D-ribose 1-diphosphate + ATP + H2O + H+ (R01724, EC 6.3.4.21). Catalysed by nicotinate phosphoribosyltransferase: C3B78_12460.
Nicotinate <=> Nicotinamide. Nicotinamide + H2O <=> Nicotinate + Ammonia (R01268, EC 3.5.1.19). Catalysed by nicotinamidase/pyrazinamidase: C3B78_12465.
Nicotinate D-ribonucleotide <=> Deamino-NAD+. Deamino-NAD+ + H2O <=> AMP + Nicotinate D-ribonucleotide (R03004, EC 3.6.1.22). Catalysed by NAD+ diphosphatase: C3B78_13245.
Nicotinate D-ribonucleotide <=> Nicotinate D-ribonucleoside. Nicotinate D-ribonucleotide + H2O <=> Nicotinate D-ribonucleoside + Orthophosphate (R03346, EC 3.1.3.5). Catalysed by 5'-nucleotidase: C3B78_02555.
Nicotinate D-ribonucleoside <=> Nicotinate. Nicotinate D-ribonucleoside + Orthophosphate <=> Nicotinate + alpha-D-Ribose 1-phosphate + H+ (R02295, EC 2.4.2.1). Catalysed by purine-nucleoside phosphorylase: C3B78_06070.
NAD+ <=> NADP+. ATP + NAD+ <=> ADP + NADP+ (R00104, EC 2.7.1.23). Catalysed by NAD+ kinase: C3B78_07205.
NAD+ <=> NADP+. NADPH + NAD+ + H+ <=> NADP+ + NADH + H+ (R13176, EC 7.1.1.1). Catalysed by proton-translocating NAD(P)+ transhydrogenase subunit alpha: C3B78_19110, C3B78_19115; proton-translocating NAD(P)+ transhydrogenase subunit beta: C3B78_19105.
dGDP <=> dGTP. dGTP + Pyruvate <=> dGDP + Phosphoenolpyruvate (R01858, EC 2.7.1.40). Catalysed by pyruvate kinase: pyk.
dGDP <=> dGMP. ATP + dGMP <=> ADP + dGDP (R02090, EC 2.7.4.8). Catalysed by guanylate kinase: C3B78_10640.
dCDP <=> dCMP. ATP + dCMP <=> ADP + dCDP (R01665, EC 2.7.4.25). Catalysed by CMP/dCMP kinase: cmk.
Links Enzyme N6-(lipoyl)lysine + 4-Methyl-2-oxopentanoate and [Dihydrolipoyllysine-residue (2-methylpropanoyl)transferase] S-(3-methylbutanoyl)dihydrolipoyllysine. 4-Methyl-2-oxopentanoate + Enzyme N6-(lipoyl)lysine <=> [Dihydrolipoyllysine-residue (2-methylpropanoyl)transferase] S-(3-methylbutanoyl)dihydrolipoyllysine + CO2 (R01702, EC 1.2.4.4). Catalysed by 2-oxoisovalerate dehydrogenase E1 component subunit alpha: pdhA, C3B78_15235; 2-oxoisovalerate dehydrogenase E1 component subunit beta: C3B78_06595, C3B78_15230, C3B78_19005; 2-oxoisovalerate dehydrogenase E1 component: C3B78_08680.
L-Alanine <=> Pyruvate. L-Alanine + NAD+ + H2O <=> Pyruvate + Ammonia + NADH + H+ (R00396, EC 1.4.1.1). Catalysed by alanine dehydrogenase: ald (C3B78_18930).
L-Alanine <=> D-Alanine (R00401, EC 5.1.1.1). Catalysed by alanine racemase: alr (C3B78_13890).
2,3-Dihydroxytoluene <=> 2-Hydroxy-6-keto-2,4-heptadienoate. 2,3-Dihydroxytoluene + Oxygen <=> 2-Hydroxy-6-keto-2,4-heptadienoate (R04089, EC 1.13.11.2). Catalysed by catechol 2,3-dioxygenase: C3B78_00180; catechol 2,3-dioxygenase: C3B78_12015.
4-Guanidinobutanamide <=> 4-Guanidinobutanoate. 4-Guanidinobutanamide + H2O <=> 4-Guanidinobutanoate + Ammonia (R03180, EC 3.5.1.4). Catalysed by amidase: C3B78_00385, C3B78_01080.
Indole <=> L-Tryptophan. L-Serine + Indole <=> L-Tryptophan + H2O (R00674, EC 4.2.1.20). Catalysed by tryptophan synthase alpha chain: C3B78_08050; tryptophan synthase beta chain: trpB.
3-Dehydroshikimate <=> Shikimate. Shikimate + NAD+ <=> 3-Dehydroshikimate + NADH + H+ (R06847, EC 1.1.1.24). Catalysed by quinate/shikimate dehydrogenase (NAD+): C3B78_19185.
Pyridoxal phosphate <=> Pyridoxamine phosphate. Pyridoxamine phosphate + H2O + Oxygen <=> Pyridoxal phosphate + Ammonia + Hydrogen peroxide (R00277, EC 1.4.3.5). Catalysed by pyridoxamine 5'-phosphate oxidase: C3B78_07135.
Pyridoxamine phosphate <=> Pyridoxamine. ATP + Pyridoxamine <=> ADP + Pyridoxamine phosphate (R02493, EC 2.7.1.35). Catalysed by pyridoxine kinase: C3B78_02905.
D-Gluconic acid <=> D-Glucono-1,5-lactone. D-Glucono-1,5-lactone + H2O <=> D-Gluconic acid (R01519, EC 3.1.1.17). Catalysed by gluconolactonase: C3B78_09595.
D-Gluconic acid <=> 6-Phospho-D-gluconate. ATP + D-Gluconic acid <=> ADP + 6-Phospho-D-gluconate (R01737, EC 2.7.1.12). Catalysed by gluconokinase: C3B78_05215, C3B78_17325.
O-Phospho-L-serine <=> L-Cysteine. O-Phospho-L-serine + Hydrogen sulfide <=> L-Cysteine + Orthophosphate (R07274, EC 2.5.1.47). Catalysed by cysteine synthase: cysK.
3-Hydroxy-9,10-secoandrosta-1,3,5(10)-triene-9,17-dione <=> 3,4-Dihydroxy-9,10-secoandrosta-1,3,5(10)-triene-9,17-dione. 3-Hydroxy-9,10-secoandrosta-1,3,5(10)-triene-9,17-dione + Reduced FMN + Oxygen <=> 3,4-Dihydroxy-9,10-secoandrosta-1,3,5(10)-triene-9,17-dione + FMN + H2O (R09819, EC 1.14.14.12). Catalysed by 3-hydroxy-9,10-secoandrosta-1,3,5(10)-triene-9,17-dione monooxygenase reductase component: C3B78_00470.
Thymine <=> Thymidine. Thymidine + Orthophosphate <=> Thymine + 2-Deoxy-D-ribose 1-phosphate (R01570, EC 2.4.2.4). Catalysed by thymidine phosphorylase: C3B78_05600.
Thymidine <=> dTMP. ATP + Thymidine <=> ADP + dTMP (R01567, EC 2.7.1.21). Catalysed by thymidine kinase: C3B78_07740.
dTTP <=> dTMP. dTTP + H2O <=> dTMP + Diphosphate (R11323, EC 3.6.1.-). Catalysed by nucleoside triphosphate pyrophosphatase: C3B78_06120.
Thymidine <=> dTMP. dTMP + H2O <=> Thymidine + Orthophosphate (R01569, EC 3.1.3.5, 3.1.3.-). Catalysed by 5'-nucleotidase: C3B78_02555; pyrimidine 5'-nucleotidase: C3B78_08995.
3-Oxopimeloyl-CoA <=> Glutaryl-CoA. 3-Oxopimeloyl-CoA + CoA <=> Glutaryl-CoA + Acetyl-CoA (R05586, EC 2.3.1.16). Catalysed by acetyl-CoA acyltransferase: C3B78_07850.
Biotin <=> Biotinyl-5'-AMP. ATP + Biotin <=> Diphosphate + Biotinyl-5'-AMP (R01074, EC 6.3.4.15). Catalysed by BirA family transcriptional regulator, biotin operon repressor / biotin---[acetyl-CoA-carboxylase] ligase: C3B78_06165.
Biotinyl-5'-AMP <=> Holo-[carboxylase]. Biotinyl-5'-AMP + Apo-[carboxylase] <=> AMP + Holo-[carboxylase] (R05145, EC 6.3.4.15). Catalysed by BirA family transcriptional regulator, biotin operon repressor / biotin---[acetyl-CoA-carboxylase] ligase: C3B78_06165.
(S)-Ureidoglycine <=> (S)-Ureidoglycolate. (S)-Ureidoglycine + H2O <=> (S)-Ureidoglycolate + Ammonia (R05554, EC 3.5.3.26). Catalysed by (S)-ureidoglycine aminohydrolase: C3B78_16750.
Urea <=> Urea-1-carboxylate. ATP + Urea + HCO3- <=> ADP + Orthophosphate + Urea-1-carboxylate (R00774, EC 6.3.4.6). Catalysed by urea/guanidine carboxylase: uca (C3B78_01315).
Urea-1-carboxylate <=> CO2. Urea-1-carboxylate + H2O <=> 2 CO2 + 2 Ammonia (R00005, EC 3.5.1.54). Catalysed by allophanate hydrolase: atzF (C3B78_01320).
Urea <=> HCO3-. Urea + 2 H2O <=> HCO3- + 2 Ammonia (R13420, EC 3.5.1.5). Catalysed by urease subunit alpha: ureC (C3B78_01600); urease subunit beta: C3B78_01595; urease subunit gamma: C3B78_01590.
HCO3- <=> CO2. HCO3- + H+ <=> CO2 + H2O (R10092, EC 4.2.1.1). Catalysed by carbonic anhydrase: C3B78_05790.
ADP-glucose <=> alpha-Maltose 1-phosphate. ADP-glucose + D-Glucose 1-phosphate <=> ADP + alpha-Maltose 1-phosphate (R11530, EC 2.4.1.342). Catalysed by alpha-maltose-1-phosphate synthase: C3B78_10080.
alpha-Maltose 1-phosphate <=> Amylose. alpha-Maltose 1-phosphate + Amylose(n) <=> Orthophosphate + Amylose(n+2) (R09994, EC 2.4.99.16). Catalysed by starch synthase (maltosyl-transferring): C3B78_03490.
Starch <=> Dextrin. Starch <=> Dextrin + Maltose (R02112, EC 3.2.1.1). Catalysed by maltose alpha-D-glucosyltransferase / alpha-amylase: treS (C3B78_03495).
Maltodextrin <=> Maltose. Maltodextrin + H2O <=> Maltose (R11262, EC 3.2.1.1). Catalysed by maltose alpha-D-glucosyltransferase / alpha-amylase: treS.
Maltose <=> D-Glucose. Maltose + H2O <=> 2 D-Glucose (R00028, EC 3.2.1.20). Catalysed by alpha-glucosidase: C3B78_01255, C3B78_01275, C3B78_02395, C3B78_14510, C3B78_18535.
Maltose <=> alpha,alpha-Trehalose (R01557, EC 5.4.99.16). Catalysed by maltose alpha-D-glucosyltransferase / alpha-amylase: treS.
Maltose <=> D-Glucose. Amylose + n D-Glucose <=> n Maltose (R05196, EC 2.4.1.25). Catalysed by 4-alpha-glucanotransferase: malQ.
4a-Hydroxytetrahydrobiopterin <=> Dihydrobiopterin. 4a-Hydroxytetrahydrobiopterin <=> Dihydrobiopterin + H2O (R04734, EC 4.2.1.96). Catalysed by 4a-hydroxytetrahydrobiopterin dehydratase: C3B78_13370.
Tetrahydrobiopterin <=> 7,8-Dihydrobiopterin. Tetrahydrobiopterin + NADP+ <=> 7,8-Dihydrobiopterin + NADPH + H+ (R11765, EC 1.5.1.3). Catalysed by dihydrofolate reductase: C3B78_14440.
Naringenin 7-O-beta-D-glucoside <=> Naringin. Naringin + H2O <=> Naringenin 7-O-beta-D-glucoside + beta-L-Rhamnose (R13064, EC 3.2.1.40). Catalysed by alpha-L-rhamnosidase: C3B78_16290.
Naringenin <=> Naringenin 7-O-beta-D-glucoside. Naringenin 7-O-beta-D-glucoside + H2O <=> Naringenin + beta-D-Glucose (R13081, EC 3.2.1.21). Catalysed by beta-glucosidase: C3B78_00200, C3B78_00225; beta-glucosidase: C3B78_14265, C3B78_16790.
(S)-4-Hydroxymandelonitrile <=> Dhurrin. Dhurrin + H2O <=> (S)-4-Hydroxymandelonitrile + beta-D-Glucose (R10035, EC 3.2.1.21). Catalysed by beta-glucosidase: C3B78_00200, C3B78_00225; beta-glucosidase: C3B78_14265, C3B78_16790.
Reduced FMN <=> FMN. Reduced FMN + NADP+ <=> FMN + NADPH + H+ (R05706, EC 1.5.1.38). Catalysed by FMN reductase: C3B78_19335.
2-Hydroxyhepta-2,4-dienedioate <=> 2,4-Dihydroxyhept-2-enedioate. 2-Hydroxyhepta-2,4-dienedioate + H2O <=> 2,4-Dihydroxyhept-2-enedioate (R06897, EC 4.2.1.-). Catalysed by 2-oxo-hept-3-ene-1,7-dioate hydratase: hpaH (C3B78_18135).
2-Oxohept-3-enedioate <=> 2,4-Dihydroxyhept-2-enedioate. 2-Oxohept-3-enedioate + H2O <=> 2,4-Dihydroxyhept-2-enedioate (R04132, EC 4.2.1.-). Catalysed by 2-oxo-hept-3-ene-1,7-dioate hydratase: hpaH.
L-Ribulose 5-phosphate <=> L-Ribulose. ATP + L-Ribulose <=> ADP + L-Ribulose 5-phosphate (R02439, EC 2.7.1.16). Catalysed by L-ribulokinase: araB.
Formaldehyde <=> Formate. Formaldehyde + NAD+ + H2O <=> Formate + NADH + H+ (R00604, EC 1.2.1.46). Catalysed by glutathione-independent formaldehyde dehydrogenase: fdhA (C3B78_04285), fdhA (C3B78_17335).
5-Oxoproline <=> L-Glutamate. ATP + 5-Oxoproline + 2 H2O <=> ADP + Orthophosphate + L-Glutamate (R00251, EC 3.5.2.9). Catalysed by 5-oxoprolinase (ATP-hydrolysing) subunit A: C3B78_00825, C3B78_02005.
Propanoate <=> Propanoyl-CoA. ATP + Propanoate + CoA <=> ADP + Orthophosphate + Propanoyl-CoA (R00920, EC 6.2.1.13). Catalysed by acetate---CoA ligase (ADP-forming): C3B78_08620.
Propanoate <=> Propanoyl-CoA. ATP + Propanoate + CoA <=> AMP + Diphosphate + Propanoyl-CoA (R00925, EC 6.2.1.1, 6.2.1.17). Catalysed by acetyl-CoA synthetase: acs; propionyl-CoA synthetase: prpE (C3B78_07255).
Propanoate <=> Propanoyl phosphate. ATP + Propanoate <=> ADP + Propanoyl phosphate (R01353, EC 2.7.2.1). Catalysed by acetate kinase: C3B78_15930.
D-Tagatose 6-phosphate <=> D-Tagatose 1,6-bisphosphate. D-Tagatose 6-phosphate + ATP <=> D-Tagatose 1,6-bisphosphate + ADP (R03236, EC 2.7.1.11). Catalysed by ATP-dependent phosphofructokinase / diphosphate-dependent phosphofructokinase: C3B78_11140, C3B78_14385.
D-Tagatose 1,6-bisphosphate <=> D-Glyceraldehyde 3-phosphate. D-Tagatose 1,6-bisphosphate <=> Glycerone phosphate + D-Glyceraldehyde 3-phosphate (R01069, EC 4.1.2.40). Catalysed by tagatose 1,6-diphosphate aldolase GatY/KbaY: C3B78_01875.
myo-Inositol 4-phosphate <=> myo-Inositol. myo-Inositol 4-phosphate + H2O <=> myo-Inositol + Orthophosphate (R01186, EC 3.1.3.25). Catalysed by myo-inositol-1(or 4)-monophosphatase: C3B78_03910, C3B78_06240.
Glycerone <=> Glycerone phosphate. Phosphoenolpyruvate + Glycerone <=> Pyruvate + Glycerone phosphate (R01012, EC 2.7.1.121). Catalysed by phosphoenolpyruvate---glycerone phosphotransferase subunit DhaK: C3B78_01360; phosphoenolpyruvate---glycerone phosphotransferase subunit DhaL: dhaL (C3B78_01365); phosphoenolpyruvate---glycerone phosphotransferase subunit DhaM: C3B78_01370.
Agmatine <=> N-Carbamoylputrescine. Agmatine + H2O <=> N-Carbamoylputrescine + Ammonia (R01416, EC 3.5.3.12). Catalysed by agmatine deiminase: C3B78_00390.
Putrescine <=> 4-Aminobutyraldehyde. Putrescine + Oxygen + H2O <=> 4-Aminobutyraldehyde + Ammonia + Hydrogen peroxide (R01151, EC 1.4.3.10). Catalysed by putrescine oxidase: C3B78_00295.
3,4-Dihydroxymandelaldehyde <=> 3,4-Dihydroxyphenylethyleneglycol. 3,4-Dihydroxyphenylethyleneglycol + NAD+ <=> 3,4-Dihydroxymandelaldehyde + NADH + H+ (R04880, EC 1.1.1.1). Catalysed by alcohol dehydrogenase, propanol-preferring: C3B78_11130, C3B78_14730.
Creatine <=> Sarcosine. Creatine + H2O <=> Sarcosine + Urea (R01566, EC 3.5.3.3). Catalysed by creatinase: C3B78_00905.
Creatinine <=> N-Methylhydantoin. Creatinine + H2O <=> N-Methylhydantoin + Ammonia (R02922, EC 3.5.4.21). Catalysed by cytosine/creatinine deaminase: C3B78_05020.
N-Methylhydantoin <=> N-Carbamoylsarcosine. ATP + N-Methylhydantoin + 2 H2O <=> ADP + Orthophosphate + N-Carbamoylsarcosine (R03187, EC 3.5.2.14). Catalysed by N-methylhydantoinase A: C3B78_08765.
L-Glutamate 5-semialdehyde <=> L-Glutamate. L-Glutamate 5-semialdehyde + NAD+ + H2O <=> L-Glutamate + NADH + H+ (R00245, EC 1.2.1.88). Catalysed by RHH-type transcriptional regulator, proline utilization regulon repressor / proline dehydrogenase / delta 1-pyrroline-5-carboxylate dehydrogenase: C3B78_18440.
D-Galactose <=> D-Tagatose (R13545, EC 5.3.1.4). Catalysed by L-arabinose isomerase: C3B78_01560.
UDP-L-arabinose <=> UDP-L-arabinofuranose (R09009, EC 5.4.99.9). Catalysed by UDP-galactopyranose mutase: glf.
Arabinan <=> L-Arabinose. Arabinan + H2O <=> Arabinan + L-Arabinose (R01762, EC 3.2.1.55). Catalysed by alpha-L-arabinofuranosidase: C3B78_01570, C3B78_17175, C3B78_17400.
